rosmarinic acid biosynthesis I in an organism or community that the file does not name
Subsystem of Fischerella-sp-NIES-3754 (paromita98/RECONSTRUCTION-OF-GENOME-SCALE-METABOLIC-MODEL), a genome-scale metabolic model of an organism or community that the file does not name. It holds 12 reactions and 2 genes.

1. L-Tryptophan:2-oxoglutarate aminotransferase (rxn00483_c0), EC 2.6.1.1, 2.6.1.57, 2.6.1.27
   2-Oxoglutarate + L-Tryptophan <-> L-Glutamate + Indolepyruvate  (cytosol)
   Genes: NZ_AP017305_1_3475754_3476911
   KEGG R00684; MetaNetX MNXR104947

2. 5-Hydroxy-L-tryptophan:2-oxoglutarate aminotransferase (rxn01947_c0), EC 2.6.1.1, 2.6.1.57, 2.6.1.27
   2-Oxoglutarate + 5-Hydroxy-L-tryptophan <-> L-Glutamate + 5-Hydroxyindolepyruvate  (cytosol)
   Genes: NZ_AP017305_1_3475754_3476911
   MetaNetX MNXR107675

3. Phenyllactate:NAD+ oxidoreductase (rxn00997_c0), EC 1.1.1.110, 1.1.1.222
   NAD + PLCT <-> H+ + NADH + Phenylpyruvate  (cytosol)
   Genes: NZ_AP017305_1_2850435_2851367
   MetaNetX MNXR106955

4. Phenyllactate:NADP+ oxidoreductase (rxn00998_c0), EC 1.1.1.110, 1.1.1.222
   NADP + PLCT <-> H+ + NADPH + Phenylpyruvate  (cytosol)
   Genes: NZ_AP017305_1_2850435_2851367
   MetaNetX MNXR106956

5. 4-Coumarate:CoA ligase (AMP-forming) (rxn01182_c0), EC 6.2.1.12
   ATP + CoA + 4-Coumarate -> PPi + H+ + AMP + 4-Coumaroyl-CoA  (cytosol)
   KEGG R01616; MetaNetX MNXR94998

6. Caffeate:CoA ligase (AMP-forming) (rxn01427_c0), EC 6.2.1.12
   ATP + CoA + Caffeate -> PPi + H+ + AMP + Caffeoyl-CoA  (cytosol)
   KEGG R01943; MetaNetX MNXR96446

7. Ferulate:CoA ligase (AMP-forming) (rxn01571_c0), EC 6.2.1.12
   ATP + CoA + Ferulate -> PPi + H+ + AMP + Feruloyl-CoA  (cytosol)
   KEGG R02194; MetaNetX MNXR99582

8. Sinapate:CoA ligase (AMP-forming) (rxn01590_c0), EC 6.2.1.12
   ATP + CoA + Sinapate -> PPi + H+ + AMP + Sinapoyl-CoA  (cytosol)
   KEGG R02221; MetaNetX MNXR107386

9. trans-Cinnamate:CoA ligase (AMP-forming) (rxn01613_c0), EC 6.2.1.12
   ATP + CoA + (E)-Cinnamate -> PPi + H+ + AMP + Cinnamoyl-CoA  (cytosol)
   KEGG R02255; MetaNetX MNXR107411

10. 4-hydroxyphenyllactate:NAD+ oxidoreductase (rxn02392_c0), EC 1.1.1.110, 1.1.1.222
   NAD + HPL <-> H+ + NADH + p-hydroxyphenylpyruvate  (cytosol)
   Genes: NZ_AP017305_1_2850435_2851367
   KEGG R03336; MetaNetX MNXR94842

11. 4-Hydroxyphenyllactate:NADP+ oxidoreductase (rxn02394_c0), EC 1.1.1.110, 1.1.1.222
   NADP + HPL <-> H+ + NADPH + p-hydroxyphenylpyruvate  (cytosol)
   Genes: NZ_AP017305_1_2850435_2851367
   KEGG R03338; MetaNetX MNXR108104

12. 4-coumarate:CoA ligase (AMP-forming) (rxn04437_c0), EC 6.2.1.12
   ATP + CoA + 5-Hydroxyferulate -> PPi + AMP + 5-Hydroxyferuloyl-CoA  (cytosol)
   KEGG R06583; MetaNetX MNXR110369